One subsystem of Lactobacillus murinus strain UBA3411 (Tjmoutinho/Lactobacillus), a genome-scale metabolic model of Ligilactobacillus murinus: 7 reactions and 5 genes.
The model file names no subsystems; reactions are grouped by the subsystem or pathway that their identifiers have in BiGG, VMH, KEGG or MetaCyc, so a group may be only a fragment of its pathway.

- H2O + NAD + 3-Methylsalicylaldehyde <-> NADH + 2 H+ + 3-Methylsalicylate in the cytosol. rxn04723 (EC 1.2.1.-), encoded by 1622_._17_._peg_._1180 or 1622_._17_._peg_._764.
- NAD + (2-Naphthyl)methanol <-> NADH + H+ + 2-Naphthaldehyde in the cytosol. (2-naphthyl)methanol:NAD+ oxidoreductase (EC 1.1.1.1), encoded by 1622_._17_._peg_._109 or 1622_._17_._peg_._184 or 1622_._17_._peg_._800.
- H2O + NAD + 2-Naphthaldehyde <-> NADH + 2 H+ + 2-Naphthoic acid in the cytosol. rxn04737 (EC 1.2.1.-), encoded by 1622_._17_._peg_._1180 or 1622_._17_._peg_._764.
- H2O + NAD + Salicylaldehyde <-> NADH + 2 H+ + SALC in the cytosol. salicylaldehyde:NAD+ oxidoreductase (EC 1.2.1.-, 1.2.1.65), encoded by 1622_._17_._peg_._1180 or 1622_._17_._peg_._764.
- NAD + 1-Naphthalenemethanol <-> NADH + H+ + 1-Naphthaldehyde in the cytosol. 1-hydroxymethylnaphthalene:NAD+ oxidoreductase (EC 1.1.1.1), encoded by 1622_._17_._peg_._109 or 1622_._17_._peg_._184 or 1622_._17_._peg_._800.
- H2O + NAD + 1-Naphthaldehyde <-> NADH + 2 H+ + 1-Naphthoic acid in the cytosol. rxn04727 (EC 1.2.1.-), encoded by 1622_._17_._peg_._1180 or 1622_._17_._peg_._764.
- H2O + NAD + 4-Hydroxymethylsalicylaldehyde <-> NADH + 2 H+ + 4-Hydroxymethylsalicylate in the cytosol. rxn04744 (EC 1.2.1.-), encoded by 1622_._17_._peg_._1180 or 1622_._17_._peg_._764.

Subsystem: Naphthalene degradation